# Nitrotoluene degradation - Arthrobacter sp. Rue61a
KEGG pathway arr00633
Organism: Arthrobacter sp. Rue61a (Prokaryotes > Bacteria > Actinomycetota > Arthrobacter)
Projected from a reference pathway through KEGG orthologs, so not all of it need apply to this organism.
Class: Metabolism > Xenobiotics biodegradation and metabolism

[Reactions]
  Trinitrotoluene => 4-Hydroxylamino-2,6-dinitrotoluene. Trinitrotoluene + 2 NADPH + 2 H+ <=> 4-Hydroxylamino-2,6-dinitrotoluene + 2 NADP+ + H2O (R08014, EC 1.-.-.-). Catalysed by N-ethylmaleimide reductase: ARUE_c10520.
  Trinitrotoluene => 4-Hydroxylamino-2,6-dinitrotoluene. Trinitrotoluene + 2 NADH + 2 H+ <=> 4-Hydroxylamino-2,6-dinitrotoluene + 2 NAD+ + H2O (R08017, EC 1.-.-.-). Catalysed by N-ethylmaleimide reductase: ARUE_c10520.
  Trinitrotoluene => 2-Hydroxylamino-4,6-dinitrotoluene. Trinitrotoluene + 2 NADH + 2 H+ <=> 2-Hydroxylamino-4,6-dinitrotoluene + 2 NAD+ + H2O (R08042, EC 1.-.-.-). Catalysed by N-ethylmaleimide reductase: ARUE_c10520.
